# Cardiolipin Biosynthesis CL(i-15:0/i-20:0/i-21:0/24:0) (SMP0480576, PW502716)

Organism: Homo sapiens
Category: Metabolite Pathway / Metabolic

## Description
Cardiolipin (CL) is an important component of the inner mitochondrial membrane where it constitutes about 20% of the total lipid composition. It is essential for the optimal function of numerous enzymes that are involved in mitochondrial energy metabolism (Wikipedia). Cardiolipin biosynthesis occurs mainly in the mitochondria, but there also exists an alternative synthesis route for CDP-diacylglycerol that takes place in the endoplasmic reticulum. This second route may supplement this pathway. All membrane-localized enzymes are coloured dark green in the image. First, dihydroxyacetone phosphate (or glycerone phosphate) from glycolysis is used by the cytosolic enzyme glycerol-3-phosphate dehydrogenase [NAD(+)] to synthesize sn-glycerol 3-phosphate. Second, the mitochondrial outer membrane enzyme glycerol-3-phosphate acyltransferase esterifies an acyl-group to the sn-1 position of sn-glycerol 3-phosphate to form 1-acyl-sn-glycerol 3-phosphate (lysophosphatidic acid or LPA). Third, the enzyme 1-acyl-sn-glycerol-3-phosphate acyltransferase converts LPA into phosphatidic acid (PA or 1,2-diacyl-sn-glycerol 3-phosphate) by esterifying an acyl-group to the sn-2 position of the glycerol backbone. PA is then transferred to the inner mitochondrial membrane to continue cardiolipin synthesis. Fourth, magnesium-dependent phosphatidate cytidylyltransferase catalyzes the conversion of PA into CDP-diacylglycerol. Fifth, CDP-diacylglycerol--glycerol-3-phosphate 3-phosphatidyltransferase synthesizes phosphatidylglycerophosphate (PGP). Sixth, phosphatidylglycerophosphatase and protein-tyrosine phosphatase dephosphorylates PGP to form phosphatidylglycerol (PG). Last, cardiolipin synthase catalyzes the synthesis of cardiolipin by transferring a phosphatidyl group from a second CDP-diacylglycerol to PG. It requires a divalent metal cation cofactor.

## Reactions among these elements
1. Dihydroxyacetone phosphate + NADH => Glycerol 3-phosphate + NAD; enzyme: Glycerol-3-phosphate dehydrogenase [NAD(+)], cytoplasmic (GPD1)
2. Isopentadecanoyl-CoA + Glycerol 3-phosphate => Coenzyme A + LysoPA(i-15:0/0:0); enzyme: Glycerol-3-phosphate acyltransferase

## Proteins
Glycerol-3-phosphate dehydrogenase [NAD(+)], cytoplasmic (GPD1, P21695); 1-Acyl-sn-glycerol-3-phosphate acyltransferase epsilon (AGPAT5, Q9NUQ2); Phosphatidate cytidylyltransferase 2 (CDS2, O95674); CDP-diacylglycerol--glycerol-3-phosphate 3-phosphatidyltransferase, mitochondrial (PGS1, Q32NB8); Phosphatidylglycerophosphatase and protein-tyrosine phosphatase 1 (PTPMT1, Q8WUK0); Cardiolipin synthase (CRLS1, Q9UJA2); Glycerol-3-phosphate acyltransferase

## Genes in the diagram
GPAM

## Metabolites
CDP-DG(i-15:0/i-20:0); Coenzyme A; Cytidine monophosphate; Cytidine triphosphate; Dihydroxyacetone phosphate; Glycerol 3-phosphate; Hydrogen Ion; Isoeicosanoyl-CoA; Isopentadecanoyl-CoA; LysoPA(i-15:0/0:0); NAD; NADH; PG(16:0/16:0); Phosphate; Pyrophosphate; Water

## References
PMID 16678169, PMID 21173190, PMID 22409430, PMID 24549054, PMID 7772607, PMID 14702039, PMID 17974005